Peptidoglycan biosynthesis in Latilactobacillus curvatus
Subsystem of Lactobacillus curvatus strain MRS6 (Tjmoutinho/Lactobacillus), a genome-scale metabolic model of Latilactobacillus curvatus. It holds 7 reactions and 5 genes.
The model file names no subsystems; reactions are grouped by the subsystem or pathway that their identifiers have in BiGG, VMH, KEGG or MetaCyc, so a group may be only a fragment of its pathway.

1. UDP-N-acetylmuramoyl-L-alanyl-D-glutamate:L-lysine gamma-ligase (ADP-forming), EC 6.3.2.7
   ATP + L-Lysine + UDP-N-acetylmuramoyl-L-alanyl-D-glutamate <-> ADP + Phosphate + H+ + UDP-N-acetylmuramoyl-L-alanyl-D-glutamyl-L-lysine  (cytosol)
   Genes: 28038__SBML_DOT1SBML_DOT__peg_._687

2. Undecaprenyl-diphosphate phosphohydrolase, EC 3.6.1.27
   H2O + Bactoprenyl diphosphate -> Phosphate + 2 H+ + Undecaprenylphosphate  (cytosol)
   Genes: 28038__SBML_DOT1SBML_DOT__peg_._584

3. UDPMurAc(oyl-L-Ala-D-gamma-Glu-L-Lys-D-Ala-D-Ala):undecaprenyl-phosphate phospho-N-acetylmuramoyl-pentapeptide-transferase, EC 2.7.8.13
   Undecaprenylphosphate + UDPMurAc(oyl-L-Ala-D-gamma-Glu-L-Lys-D-Ala-D-Ala) <-> UMP + MurAc(oyl-L-Ala-D-gamma-Glu-L-Lys-D-Ala-D-Ala)-diphospho- undecaprenol  (cytosol)
   Genes: 28038__SBML_DOT1SBML_DOT__peg_._1353

4. UDP-N-acetylmuramoyl-L-alanyl-gamma-D-glutamyl-meso-2,6-diaminopimeloyl-D-alanyl-D-alanine:undecaprenyl-phosphate phospho-N-acetylmuramoyl-pentapeptide-transferase, EC 2.7.8.13
   Undecaprenylphosphate + UDP-N-acetylmuramoyl-L-alanyl-D-glutamyl-6-carboxy-L-lysyl-D-alanyl- D-alanine <-> UMP + Undecaprenyl-diphospho-N-acetylmuramoyl-L-alanyl-D-glutamyl-meso-2-6-diaminopimeloyl-D-alanyl-D-alanine  (cytosol)
   Genes: 28038__SBML_DOT1SBML_DOT__peg_._1353

5. UDP-N-acetyl-D-glucosamine:undecaprenyl-diphospho-N-acetylmuramoyl-L-alanyl-gamma-D-glutamyl-meso-2,6-diaminopimeloyl-D-alanyl-D-alanine 4-beta-N-acetylglucosaminlytransferase, EC 2.4.1.227
   UDP-N-acetylglucosamine + Undecaprenyl-diphospho-N-acetylmuramoyl-L-alanyl-D-glutamyl-meso-2-6-diaminopimeloyl-D-alanyl-D-alanine <-> UDP + Undecaprenyl-diphospho-N-acetylmuramoyl--N-acetylglucosamine-L-ala-D-glu-meso-2-6-diaminopimeloyl-D-ala-D-ala  (cytosol)
   Genes: 28038__SBML_DOT1SBML_DOT__peg_._1351

6. UDP-N-acetyl-D-glucosamine:N-acetyl-alpha-D-muramyl(oyl-L-Ala-gamma-D-Glu-L-Lys-D-Ala-D-Ala)-diphosphoundecaprenol 4-beta-N-acetylglucosaminlytransferase, EC 2.4.1.227
   UDP-N-acetylglucosamine + MurAc(oyl-L-Ala-D-gamma-Glu-L-Lys-D-Ala-D-Ala)-diphospho- undecaprenol <-> UDP + Undecaprenyl-diphospho-N-acetylmuramoyl-(N-acetylglucosamine)-L-alanyl-gamma-D-glutamyl-L-lysyl-D-alanyl-D-alanine  (cytosol)
   Genes: 28038__SBML_DOT1SBML_DOT__peg_._1351

7. Undecaprenyl-diphospho-N-acetylmuramoyl-(N-acetylglucosamine)-L-alanyl-gamma-D-glutamyl-L-lysyl-D-alanyl-D-alanine:ammonia ligase (ADP-forming), EC 6.3.5.-
   ATP + NH3 + Undecaprenyl-diphospho-N-acetylmuramoyl-(N-acetylglucosamine)-L-alanyl-gamma-D-glutamyl-L-lysyl-D-alanyl-D-alanine -> ADP + Phosphate + H+ + Undecaprenyl-diphospho-N-acetylmuramoyl-(N-acetylglucosamine)-L-alanyl-D-isoglutaminyl-L-lysyl-D-alanyl-D-alanine  (cytosol)
   Genes: 28038__SBML_DOT1SBML_DOT__peg_._698

Genes: 28038__SBML_DOT1SBML_DOT__peg_._1351, 28038__SBML_DOT1SBML_DOT__peg_._1353, 28038__SBML_DOT1SBML_DOT__peg_._687, 28038__SBML_DOT1SBML_DOT__peg_._698, 28038__SBML_DOT1SBML_DOT__peg_._584